Lysine degradation in Bacillus cereus (strain 03BB102)
Subsystem of Path2Models BMID000000140681, a genome-scale metabolic model of Bacillus cereus (strain 03BB102). It holds 12 reactions and 20 genes.
The model assigns no subsystems; reactions are grouped by the KEGG pathway of their KEGG reaction, so a group may be only a fragment of its pathway. Arrows are two-way because the pipeline did not curate directions.

- H2O + crotonoyl-CoA(4-) ⇌ (S)-3-hydroxybutanoyl-CoA(4-) in the intracellular. (S)-3-Hydroxybutanoyl-CoA hydro-lyase (EC 4.2.1.-, 4.2.1.116, 4.2.1.17, 4.2.1.55), encoded by BCA_4630 or MetaCyc_GH22_912_MONOMER or MetaCyc_GH22_2591_MONOMER or MetaCyc_GH22_4564_MONOMER or MetaCyc_GH22_5082_MONOMER.
- H(+) + NADH(2-) + acetoacetyl-CoA(4-) ⇌ (S)-3-hydroxybutanoyl-CoA(4-) + NAD(+) in the intracellular. (S)-3-Hydroxybutanoyl-CoA:NAD+ oxidoreductase (EC 1.1.1.157, 1.1.1.211, 1.1.1.35), encoded by BCA_5154 or BCA_5493.
- H2O + NAD(+) + 4-trimethylammoniobutanal ⇌ 2 H(+) + NADH(2-) + 4-(trimethylammonio)butanoate in the intracellular. 4-Trimethylammoniobutanal:NAD+ 1-oxidoreductase (EC 1.2.1.3, 1.2.1.47), encoded by BCA_1336 or BCA_2912 or BCA_3648.
- H(+) + NADH(2-) + NH4(+) + (5S)-5-amino-3-oxohexanoic acid zwitterion ⇌ (3S,5S)-3,5-diammoniohexanoate + H2O + NAD(+) in the intracellular. L-erythro-3,5-diaminohexanoate:NAD+ oxidoreductase (deaminating) (EC 1.4.1.11, 1.4.1.-), no gene assigned.
- (3S)-3,6-diammoniohexanoate ⇌ (3S,5S)-3,5-diammoniohexanoate in the intracellular. (3S)-3,6-Diaminohexanoate 5,6-aminomutase (EC 5.4.3.3), no gene assigned.
- CoA + acetoacetyl-CoA(4-) ⇌ 2 acetyl-CoA(4-) in the intracellular. Acetyl-CoA:acetyl-CoA C-acetyltransferase (EC 2.3.1.16, 2.3.1.9), encoded by BCA_3720 or BCA_4134 or BCA_5494.
- a 2-oxocarboxylate + D-lysinium(1+) ⇌ a D-amino acid + 6-amino-2-oxohexanoic acid zwitterion in the intracellular. D-Lysine:2-oxocarboxylate aminotransferase (EC 2.6.1.21), encoded by BCA_2339 or BCA_5371.
- 2 H(+) + 2-oxoadipate(2-) + Enzyme N6-(lipoyl)lysine ⇌ CO(2) + [Dihydrolipoyllysine-residue succinyltransferase] S-glutaryldihydrolipoyllysine in the intracellular. 2-Oxoadipate:lipoamde 2-oxidoreductase(decarboxylating and acceptor-succinylating) (EC 1.2.4.2), encoded by BCA_1297.
- dihydrolipoylprotein + glutaryl-CoA(5-) ⇌ CoA + [Dihydrolipoyllysine-residue succinyltransferase] S-glutaryldihydrolipoyllysine in the intracellular. Glutaryl-CoA:dihydrolipoamide S-succinyltransferase (EC 2.3.1.61), encoded by BCA_1296.
- H(+) + L-lysinium(1+) ⇌ CO(2) + cadaverine in the intracellular. L-lysine carboxy-lyase (cadaverine-forming) (EC 4.1.1.18), encoded by BCA_4067.
- L-lysinium(1+) ⇌ (3S)-3,6-diammoniohexanoate in the intracellular. L-Lysine 2,3-aminomutase (EC 5.4.3.2), encoded by BCA_2381 or MetaCyc_GH22_2338_MONOMER.
- NH4(+) + crotonoyl-CoA(4-) ⇌ L-3-aminobutanoyl-CoA(3-) in the intracellular. L-3-Aminobutyryl-CoA ammonia-lyase (EC 4.3.1.14), no gene assigned.